One subsystem of GCA_003086375-draft (mjrimon/Sulfolobus-panGEM), a genome-scale metabolic model of an organism or community that the file does not name: 7 reactions and 3 genes.

1. Geranylgeranyl diphosphate:sn-glyceryl phosphate, EC 2.5.1.41
   Geranylgeranyl diphosphate + sn-Glyceryl phosphate ⇌ H+ + PPi + sn-3-O-(Geranylgeranyl)glycerol 1-phosphate  (cytosol)
   Genes: PVU70647.1

2. CDP-2,3-di-O-geranylgeranyl-sn-glycerol synthase, EC 2.7.7.67
   CTP + digeranylgeranylglyceryl phosphate → PPi + CDP-2,3-digeranylgeranyl-sn-glycerol  (cytosol)
   Genes: PVU71156.1

3. geranylgeranylglyceryl phosphate synthase, EC 2.5.1.41
   Geranylgeranyl diphosphate + Glycerol-3-phosphate → H+ + PPi + (S)-3-O-geranylgeranylglyceryl phosphate  (cytosol)
   Genes: PVU70647.1

4. Geranylgeranyl diphosphate:sn-glyceryl phosphate geranylgeranyltransferase, EC 2.5.1.41
   Geranylgeranyl diphosphate + Glycerol-3-phosphate → PPi + sn-3-O-(Geranylgeranyl)glycerol 1-phosphate  (cytosol)
   Genes: PVU70647.1

5. CTP:2,3-bis-O-(geranylgeranyl)-sn-glycerol-1-phosphatecytidylyltransferase, EC 2.7.7.67
   H+ + CTP + 2,3-Bis-O-(geranylgeranyl)glycerol 1-phosphate ⇌ PPi + CDP-2,3-bis-O-(geranylgeranyl)-sn-glycerol  (cytosol)
   Genes: PVU71156.1

6. sn-Glycerol-1-phosphate:NAD 2-oxidoreductase, EC 1.1.1.261
   NAD + DL-Glyceryl 1-phosphate ⇌ 2 H+ + NADH + Glycerone-phosphate  (cytosol)
   Genes: PVU69815.1

7. sn-Glycerol-1-phosphate:NADP 2-oxidoreductase, EC 1.1.1.261
   NADP + DL-Glyceryl 1-phosphate ⇌ 2 H+ + NADPH + Glycerone-phosphate  (cytosol)
   Genes: PVU69815.1

Genes: PVU70647.1, PVU71156.1, PVU69815.1

Subsystem: CDP-archaeol biosynthesis